Cardiolipin Biosynthesis CL(20:4(5Z,8Z,11Z,14Z)/20:5(5Z,8Z,11Z,14Z,17Z)/20:2(11Z,14Z)/20:2(11Z,14Z)) (SMP0337887)

Organism: Mus musculus
Category: Metabolite Pathway / Metabolic

Summary
Cardiolipin (CL) is an important component of the inner mitochondrial membrane where it constitutes about 20% of the total lipid composition. It is essential for the optimal function of numerous enzymes that are involved in mitochondrial energy metabolism (Wikipedia). Cardiolipin biosynthesis occurs mainly in the mitochondria, but there also exists an alternative synthesis route for CDP-diacylglycerol that takes place in the endoplasmic reticulum. This second route may supplement this pathway. All membrane-localized enzymes are coloured dark green in the image. First, dihydroxyacetone phosphate (or glycerone phosphate) from glycolysis is used by the cytosolic enzyme glycerol-3-phosphate dehydrogenase [NAD(+)] to synthesize sn-glycerol 3-phosphate. Second, the mitochondrial outer membrane enzyme glycerol-3-phosphate acyltransferase esterifies an acyl-group to the sn-1 position of sn-glycerol 3-phosphate to form 1-acyl-sn-glycerol 3-phosphate (lysophosphatidic acid or LPA). Third, the enzyme 1-acyl-sn-glycerol-3-phosphate acyltransferase converts LPA into phosphatidic acid (PA or 1,2-diacyl-sn-glycerol 3-phosphate) by esterifying an acyl-group to the sn-2 position of the glycerol backbone. PA is then transferred to the inner mitochondrial membrane to continue cardiolipin synthesis. Fourth, magnesium-dependent phosphatidate cytidylyltransferase catalyzes the conversion of PA into CDP-diacylglycerol. Fifth, CDP-diacylglycerol--glycerol-3-phosphate 3-phosphatidyltransferase synthesizes phosphatidylglycerophosphate (PGP). Sixth, phosphatidylglycerophosphatase and protein-tyrosine phosphatase dephosphorylates PGP to form phosphatidylglycerol (PG). Last, cardiolipin synthase catalyzes the synthesis of cardiolipin by transferring a phosphatidyl group from a second CDP-diacylglycerol to PG. It requires a divalent metal cation cofactor.

Reactions among these elements
1. Dihydroxyacetone phosphate + NADH => Glycerol 3-phosphate + NAD; catalyst: Glycerol-3-phosphate dehydrogenase [NAD(+)], cytoplasmic (Gpd1)
2. CDP-DG(20:4(5Z,8Z,11Z,14Z)/20:5(5Z,8Z,11Z,14Z,17Z)) + Glycerol 3-phosphate => PGP(20:4(5Z,8Z,11Z,14Z)/20:5(5Z,8Z,11Z,14Z,17Z)) + Cytidine monophosphate; catalyst: CDP-diacylglycerol--glycerol-3-phosphate 3-phosphatidyltransferase, mitochondrial
3. Arachidonyl-CoA + Glycerol 3-phosphate => Coenzyme A + LysoPA(20:4(5Z,8Z,11Z,14Z)/0:0); catalyst: Glycerol-3-phosphate acyltransferase (Gpam)
4. LysoPA(20:4(5Z,8Z,11Z,14Z)/0:0) + Eicosapentaenoyl-CoA => Coenzyme A + PA(20:4(5Z,8Z,11Z,14Z)/20:5(5Z,8Z,11Z,14Z,17Z)); catalyst: 1-Acyl-sn-glycerol-3-phosphate acyltransferase epsilon

Proteins
Glycerol-3-phosphate dehydrogenase [NAD(+)], cytoplasmic (Gpd1, P13707); Glycerol-3-phosphate dehydrogenase [NAD(+)], cytoplasmic (Gpd1, Q5DTS5); 1-Acyl-sn-glycerol-3-phosphate acyltransferase epsilon (Agpat5, Q9D1E8); 1-acyl-sn-glycerol-3-phosphate acyltransferase epsilon (Agpat5, Q8CGN6); Phosphatidate cytidylyltransferase 2 (Cds2, Q99L43); Phosphatidate cytidylyltransferase 2 (Cds2, Q6NSU1); CDP-diacylglycerol--glycerol-3-phosphate 3-phosphatidyltransferase, mitochondrial (Pgs1, Q8BHF7); CDP-diacylglycerol--glycerol-3-phosphate 3-phosphatidyltransferase, mitochondrial (Pgs1, Q8R4R7); Phosphatidylglycerophosphatase and protein-tyrosine phosphatase 1 (Ptpmt1, Q66GT5); Phosphatidylglycerophosphatase and protein-tyrosine phosphatase 1 (Ptpmt1, Q9D622); Glycerol-3-phosphate acyltransferase; Cardiolipin synthase

Genes in the diagram
Gpam, Crls1

Metabolites
Arachidonyl-CoA; CDP-DG(20:4(5Z,8Z,11Z,14Z)/20:5(5Z,8Z,11Z,14Z,17Z)); Coenzyme A; Cytidine monophosphate; Cytidine triphosphate; Dihydroxyacetone phosphate; Eicosapentaenoyl-CoA; Glycerol 3-phosphate; Hydrogen Ion; LysoPA(20:4(5Z,8Z,11Z,14Z)/0:0); NAD; NADH; PA(20:4(5Z,8Z,11Z,14Z)/20:5(5Z,8Z,11Z,14Z,17Z)); PG(16:0/16:0); PGP(20:4(5Z,8Z,11Z,14Z)/20:5(5Z,8Z,11Z,14Z,17Z)); Phosphate; Pyrophosphate; Water

References
PMID 3027100, PMID 3755721, PMID 3015943, PMID 1721057, PMID 16682971, PMID 16141072